Valine, leucine and isoleucine biosynthesis in Rhodobacter sphaeroides (strain KD131 / KCTC 12085)
Subsystem of Path2Models BMID000000140244, a genome-scale metabolic model of Rhodobacter sphaeroides (strain KD131 / KCTC 12085). It holds 24 reactions and 31 genes.
The model assigns no subsystems; reactions are grouped by the KEGG pathway of their KEGG reaction, so a group may be only a fragment of its pathway. Arrows are two-way because the pipeline did not curate directions.

1. R03898 (MNXR15483_i), EC 4.2.1.35
   H2O + citraconate(2-) ⇌ D-erythro-3-methylmalate(2-)  (intracellular)
   Genes: RSKD131_2233 or RSKD131_2235
   KEGG R03898

2. (2R,3S)-3-methylmalate:NAD+ oxidoreductase (MNXR14719_i), EC 1.1.1.85, 1.1.1.n5
   NADH(2-) + CO(2) + 2-oxobutanoate ⇌ D-erythro-3-methylmalate(2-) + NAD(+)  (intracellular)
   Genes: RSKD131_2230
   KEGG R00994

3. 3-Isopropylmalate:NAD+ oxidoreductase (MNXR3132_i), EC 1.1.1.85
   H(+) + NADH(2-) + (2S)-2-isopropyl-3-oxosuccinate(2-) ⇌ NAD(+) + (2R,3S)-3-isopropylmalate(2-)  (intracellular)
   Genes: RSKD131_2230
   KEGG R04426

4. 3-Isopropylmalate hydro-lyase (MNXR3133_i), EC 4.2.1.33
   (2R,3S)-3-isopropylmalate(2-) ⇌ 2-isopropylmaleate(2-) + H2O  (intracellular)
   Genes: RSKD131_2233 or RSKD131_2235
   KEGG R04001

5. 2-Isopropylmalate hydro-lyase (MNXR3134_i), EC 4.2.1.33
   (2S)-2-isopropylmalate(2-) ⇌ 2-isopropylmaleate(2-) + H2O  (intracellular)
   Genes: RSKD131_2233 or RSKD131_2235 or MetaCyc_GH1P_2261_MONOMER or MetaCyc_GH1P_2263_MONOMER
   KEGG R03968

6. L-leucine:NAD+ oxidoreductase (deaminating) (MNXR5732_i), EC 1.4.1.9
   H(+) + NADH(2-) + NH4(+) + 4-methyl-2-oxopentanoate ⇌ L-leucine zwitterion + H2O + NAD(+)  (intracellular)
   Genes: RSKD131_0532 or RSKD131_2536 or RSKD131_2613
   KEGG R01088

7. L-Leucine:2-oxoglutarate aminotransferase (MNXR31792_i), EC 2.6.1.42, 2.6.1.6, 2.6.1.67
   4-methyl-2-oxopentanoate + L-glutamate ⇌ L-leucine zwitterion + 2-oxoglutarate  (intracellular)
   Genes: RSKD131_0532 or RSKD131_2536 or RSKD131_2613 or MetaCyc_GH1P_2568_MONOMER or MetaCyc_GH1P_2645_MONOMER
   KEGG R01090

8. L-Valine:2-oxoglutarate aminotransferase (MNXR32586_i), EC 2.6.1.42, 2.6.1.6
   3-methyl-2-oxobutanoate + L-glutamate ⇌ L-valine zwitterion + 2-oxoglutarate  (intracellular)
   Genes: RSKD131_0532 or RSKD131_2536 or RSKD131_2613 or MetaCyc_GH1P_2568_MONOMER or MetaCyc_GH1P_2645_MONOMER
   KEGG R01214

9. L-Isoleucine:2-oxoglutarate aminotransferase (MNXR31743_i), EC 2.6.1.42, 2.6.1.67
   2-oxoglutarate + L-isoleucine zwitterion ⇌ (S)-3-methyl-2-oxovalerate + L-glutamate  (intracellular)
   Genes: RSKD131_0532 or RSKD131_2536 or RSKD131_2613 or MetaCyc_GH1P_2568_MONOMER or MetaCyc_GH1P_2645_MONOMER
   KEGG R02199

10. (R)-2,3-Dihydroxy-3-methylpentanoate hydro-lyase (MNXR1536_i), EC 4.2.1.9
   H2O + (S)-3-methyl-2-oxovalerate ⇌ (2R,3R)-2,3-dihydroxy-3-methylpentanoate  (intracellular)
   Genes: RSKD131_1517 or RSKD131_3249 or RSKD131_4253 or MetaCyc_GH1P_3300_MONOMER or MetaCyc_GH1P_4322_MONOMER or MetaCyc_GH1P_1537_MONOMER
   KEGG R05070

11. (R)-2,3-Dihydroxy-3-methylpentanoate:NADP+ oxidoreductase (isomerizing) (MNXR15892_i), EC 1.1.1.86
   H(+) + (R)-3-hydroxy-3-methyl-2-oxopentanoate + NADPH ⇌ (2R,3R)-2,3-dihydroxy-3-methylpentanoate + NADP(+)  (intracellular)
   Genes: RSKD131_0175
   KEGG R05068

12. (R)-2,3-Dihydroxy-3-methylbutanoate:NADP+ oxidoreductase (isomerizing) (MNXR15675_i), EC 1.1.1.86
   H(+) + 3-hydroxy-3-methyl-2-oxobutanoate + NADPH ⇌ NADP(+) + 2,3-dihydroxy-3-methylbutanoate  (intracellular)
   Genes: RSKD131_0175
   KEGG R04440

13. 2,3-Dihydroxy-3-methylbutanoate hydro-lyase (MNXR1535_i), EC 4.2.1.9
   2,3-dihydroxy-3-methylbutanoate ⇌ H2O + 3-methyl-2-oxobutanoate  (intracellular)
   Genes: RSKD131_1517 or RSKD131_3249 or RSKD131_4253 or MetaCyc_GH1P_3300_MONOMER or MetaCyc_GH1P_4322_MONOMER or MetaCyc_GH1P_1537_MONOMER
   KEGG R01209, R04441

14. acetyl-CoA:3-methyl-2-oxobutanoate C-acetyltransferase (thioester-hydrolysing, carboxymethyl-forming) (MNXR3135_i), EC 2.3.3.13, 4.1.3.12
   H2O + acetyl-CoA(4-) + 3-methyl-2-oxobutanoate ⇌ H(+) + CoA + (2S)-2-isopropylmalate(2-)  (intracellular)
   Genes: RSKD131_0653 or RSKD131_1041 or MetaCyc_GH1P_660_MONOMER
   KEGG R01213

15. L-Valine:pyruvate aminotransferase (MNXR5342_i), EC 2.6.1.66
   3-methyl-2-oxobutanoate + L-alanine zwitterion ⇌ L-valine zwitterion + pyruvate  (intracellular)
   Genes: RSKD131_0532 or RSKD131_2536 or RSKD131_2613
   KEGG R01215

16. pyruvate:2-oxobutanoate acetaldehydetransferase (decarboxylating) (MNXR385_i), EC 2.2.1.6, 4.1.3.18
   H(+) + 2-oxobutanoate + pyruvate ⇌ (S)-2-hydroxy-2-ethyl-3-oxobutanoate + CO(2)  (intracellular)
   Genes: RSKD131_0947 or RSKD131_0948 or RSKD131_3327 or RSKD131_4310 or RSKD131_4355 or MetaCyc_GH1P_4379_MONOMER or MetaCyc_GH1P_956_MONOMER or MetaCyc_GH1P_957_MONOMER
   KEGG R08648

17. (S)-2-Aceto-2-hydroxybutanoate:NADP+ oxidoreductase (isomerizing) (MNXR15893_i), EC 1.1.1.86, 5.4.99.3
   (S)-2-hydroxy-2-ethyl-3-oxobutanoate ⇌ (R)-3-hydroxy-3-methyl-2-oxopentanoate  (intracellular)
   Genes: RSKD131_0175
   KEGG R05069

18. pyruvate:pyruvate acetaldehydetransferase (decarboxylating) (MNXR392_i), EC 2.2.1.6, 4.1.3.18
   H(+) + 2 pyruvate ⇌ CO(2) + 2-acetyllactate  (intracellular)
   Genes: RSKD131_0947 or RSKD131_0948 or RSKD131_3327 or RSKD131_4310 or RSKD131_4355 or MetaCyc_GH1P_4379_MONOMER or MetaCyc_GH1P_956_MONOMER or MetaCyc_GH1P_957_MONOMER
   KEGG R00006, R00226

19. 2-Acetolactate methylmutase (MNXR6714_i), EC 1.1.1.86, 5.4.99.3
   3-hydroxy-3-methyl-2-oxobutanoate ⇌ 2-acetyllactate  (intracellular)
   Genes: RSKD131_0175
   KEGG R03052, R05071

20. R01652 (MNXR3962_i), EC 1.1.1.85
   H(+) + (2S)-2-isopropyl-3-oxosuccinate(2-) ⇌ CO(2) + 4-methyl-2-oxopentanoate  (intracellular)
   Genes: RSKD131_2230
   KEGG R01652

21. L-Valine:NAD+ oxidoreductase(deaminating) (MNXR14818_i), EC 1.4.1.23, 1.4.1.9
   H(+) + NADH(2-) + NH4(+) + 3-methyl-2-oxobutanoate ⇌ L-valine zwitterion + H2O + NAD(+)  (intracellular)
   Genes: RSKD131_0532 or RSKD131_2536 or RSKD131_2613
   KEGG R01434

22. L-Isoleucine:NAD+ oxidoreductase(deaminating) (MNXR14982_i), EC 1.4.1.9
   H2O + L-isoleucine zwitterion + NAD(+) ⇌ H(+) + NADH(2-) + NH4(+) + (S)-3-methyl-2-oxovalerate  (intracellular)
   Genes: RSKD131_0532 or RSKD131_2536 or RSKD131_2613
   KEGG R02196

23. L-threonine ammonia-lyase (2-oxobutanoate-forming) (MNXR5058_i), EC 4.3.1.19
   NH4(+) + 2-oxobutanoate ⇌ L-threonine zwitterion  (intracellular)
   Genes: RSKD131_0570 or RSKD131_2609 or MetaCyc_GH1P_2642_MONOMER
   KEGG R00996

24. (R)-2-Methylmalate hydro-lyase (MNXR7636_i), EC 4.2.1.35
   H2O + citraconate(2-) ⇌ D-citramalate(2-)  (intracellular)
   Genes: RSKD131_2233 or RSKD131_2235
   KEGG R03896